Glutathione metabolism in Bartonella tribocorum (strain CIP 105476 / IBS 506)
Subsystem of Path2Models BMID000000140298, a genome-scale metabolic model of Bartonella tribocorum (strain CIP 105476 / IBS 506). It holds 10 reactions and 14 genes.
The model assigns no subsystems; reactions are grouped by the KEGG pathway of their KEGG reaction, so a group may be only a fragment of its pathway. Arrows are two-way because the pipeline did not curate directions.

1. D-glucose-6-phosphate:NADP+ 1-oxidoreductase (MNXR2456_i), EC 1.1.1.49
   H(+) + 6-O-phosphono-D-glucono-1,5-lactone + NADPH <-> NADP(+) + beta-D-glucose 6-phosphate(2-)  (intracellular)
   Genes: Btr_0599 or MetaCyc_GJEK_536_MONOMER

2. Isocitrate:NADP+ oxidoreductase (decarboxylating) (MNXR31729_i), EC 1.1.1.42
   CO(2) + 2-oxoglutarate + NADPH <-> NADP(+) + isocitrate(3-)  (intracellular)
   Genes: Btr_1381

3. glutathione:NADP+ oxidoreductase (MNXR2826_i), EC 1.6.4.2, 1.8.1.7
   H(+) + glutathione disulfide(2-) + NADPH <-> NADP(+) + 2 glutathione  (intracellular)
   Genes: Btr_0935 or MetaCyc_GJEK_834_MONOMER

4. gamma-L-glutamyl-L-cysteine:glycine ligase (ADP-forming) (MNXR2832_i), EC 6.3.2.3
   H(+) + glutathione + ADP + phosphate <-> glycine + ATP + L-gamma-glutamyl-L-cysteinate(1-)  (intracellular)
   Genes: Btr_0266 or MetaCyc_GJEK_235_MONOMER

5. L-glutamate:L-cysteine gamma-ligase (ADP-forming) (MNXR32879_i), EC 6.3.2.2
   H(+) + L-gamma-glutamyl-L-cysteinate(1-) + ADP + phosphate <-> ATP + L-cysteine zwitterion + L-glutamate  (intracellular)
   Genes: Btr_0606 or MetaCyc_GJEK_543_MONOMER

6. L-cysteinylglycine dipeptidase (MNXR718_i), EC 3.4.11.1, 3.4.11.2, 3.4.11.23, 3.4.13.-, 3.4.13.18, 3.4.13.3
   H2O + L-cysteinylglycine <-> glycine + L-cysteine zwitterion  (intracellular)
   Genes: Btr_0759 or Btr_0226

7. R04951 (MNXR15854_i), EC 3.4.11.1, 3.4.11.2, 3.4.11.23, 3.4.13.-
   H2O + R-S-Cysteinylglycine <-> S-alkyl-L-cysteine + glycine  (intracellular)
   Genes: Btr_0759 or Btr_0226

8. RX:glutathione R-transferase (MNXR51629_i), EC 2.5.1.18
   hexyl group + R-S-Glutathione <-> glutathione + RX  (intracellular)
   Genes: Btr_1891

9. 6-phospho-D-gluconate:NADP+ 2-oxidoreductase (decarboxylating) (MNXR2793_i), EC 1.1.1.-, 1.1.1.44
   CO(2) + D-ribulose 5-phosphate(2-) + NADPH <-> 6-phosphonatooxy-D-gluconate + NADP(+)  (intracellular)

10. L-ornithine carboxy-lyase (putrescine-forming) (MNXR3986_i), EC 4.1.1.17
   H(+) + L-ornithinium(1+) <-> putrescine + CO(2)  (intracellular)
   Genes: Btr_1749 or MetaCyc_GJEK_1552_MONOMER